One subsystem of model_modified (SysBioChalmers/EnzymeConstrained_humanModels), a genome-scale metabolic model of Homo sapiens: 2446 reactions and 523 genes (part 12 of 13).

reaction | equation | compartment | EC | gene rule | PMID
Transport of Trans-4-Coumarate, Mitochondrial | 4-coumarate [mitochondria] <-> 4-coumarate [cytosol] | several | - | - | -
Transport of Succinic Semialdehyde, Mitochondrial | succinate semialdehyde [mitochondria] <-> succinate semialdehyde [cytosol] | several | - | - | -
Transport of Succinic Semialdehyde, Extracellular Space | succinate semialdehyde [cytosol] <-> succinate semialdehyde [extracellular] | several | 3.1.2.2 | - | -
Transport of 16Alpha-Hydroxydehydroepiandrosterone, Endoplasmatic Reticulum | 16alpha-hydroxydehydroepiandrosterone [endoplasmic reticulum] + ATP [cytosol] + H2O [cytosol] -> ADP [cytosol] + H+ [cytosol] + Pi [cytosol] + 16alpha-hydroxydehydroepiandrosterone [cytosol] | several | - | - | 15290871
Transport of 16Alpha-Hydroxydehydroepiandrosterone, Extracellular | ATP [cytosol] + H2O [cytosol] + 16alpha-hydroxydehydroepiandrosterone [cytosol] -> ADP [cytosol] + H+ [cytosol] + Pi [cytosol] + 16alpha-hydroxydehydroepiandrosterone [extracellular] | several | - | ABCB1 | 15290871
Transport of 3, 5-Diiodo-L-Tyrosine | 3,5-diiodo-L-tyrosine [cytosol] + Na+ [extracellular] <-> Na+ [cytosol] + 3,5-diiodo-L-tyrosine [extracellular] | several | - | - | -
Assumed Passive Diffusion into Extracellular Space | aminoacetone [extracellular] <-> aminoacetone [cytosol] | several | - | - | -
Transport to Extracellular Space | fructose-1,6-bisphosphate [cytosol] <-> fructose-1,6-bisphosphate [extracellular] | several | - | - | -
Transport of Cocaine | cocaine [extracellular] <-> cocaine [cytosol] | several | - | - | -
Transport of Cocaine, Endoplasmic Reticulum | cocaine [cytosol] <-> cocaine [endoplasmic reticulum] | several | - | - | -
Transport of Apo C2, Extracellular | apoC2 [extracellular] -> apoC2 [cytosol] | several | - | - | -
Ganglioside Ga1 (Asialo Gm1) Endocytosis | GA1 [extracellular] -> GA1 [lysosome] | several | - | - | -
Lactosylceramide Endocytosis | Galactosyl Glucosyl Ceramide [extracellular] -> Galactosyl Glucosyl Ceramide [Golgi apparatus] | several | - | - | -
Ganglioside Gm2 Endocytosis | N-Acetyl-Beta-D-Galactosaminyl-(1->4)-[Alpha-N-Acetylneuraminosyl-(2->3)]-Beta-D-Galactosyl-Beta-D-Glucosyl-(1<->1)-Ceramide Anion [extracellular] -> N-Acetyl-Beta-D-Galactosaminyl-(1->4)-[Alpha-N-Acetylneuraminosyl-(2->3)]-Beta-D-Galactosyl-Beta-D-Glucosyl-(1<->1)-Ceramide Anion [lysosome] | several | - | - | -
Phosphatidylcholine Scramblase | PC-LD pool [cytosol] <-> PC-LD pool [nucleus] | several | - | - | -
Dihydroceramide Transport, Endoplasmatic Reticulum | dihydroceramide pool [cytosol] -> dihydroceramide pool [endoplasmic reticulum] | several | - | - | -
ADP/ATP Transporter, Golgi | ADP [Golgi apparatus] + ATP [cytosol] -> ADP [cytosol] + ATP [Golgi apparatus] | several | - | - | -
Transport of Gd1B | GD1b [cytosol] <-> GD1b [lysosome] | several | - | - | -
12-Dehydrocholic acid transport via sodium cotransport | 2 Na+ [extracellular] + 12-Dehydrocholic acid; 12-Oxodeoxycholic acid; 12oxo-3alpha,7alpha-Dihydroxy-5beta-cholan-24-oic acid [extracellular] -> 2 Na+ [cytosol] + 12-Dehydrocholic acid; 12-Oxodeoxycholic acid; 12oxo-3alpha,7alpha-Dihydroxy-5beta-cholan-24-oic acid [cytosol] | several | - | SLC10A1 or SLC10A2 | 25210150, 26579438
3-Dehydrochenodeoxycholic acid transport via sodium cotransport | 2 Na+ [extracellular] + 3-Dehydrochenodeoxychollyc acid; 7oxo-3alpha-hydroxy-5beta-cholan-24-oic acid [extracellular] -> 2 Na+ [cytosol] + 3-Dehydrochenodeoxychollyc acid; 7oxo-3alpha-hydroxy-5beta-cholan-24-oic acid [cytosol] | several | - | SLC10A1 or SLC10A2 | 25210150, 26579438
3-Dehydrocholic acid  transport via sodium cotransport | 2 Na+ [extracellular] + 3-Dehydrocholic acid; 3oxo-7alpha,12alpha-Dihydroxy-5beta-cholan-24-oic acid [extracellular] -> 2 Na+ [cytosol] + 3-Dehydrocholic acid; 3oxo-7alpha,12alpha-Dihydroxy-5beta-cholan-24-oic acid [cytosol] | several | - | SLC10A1 or SLC10A2 | 25210150, 26579438
3-dehydro-deoxycholic acid transport via sodium cotransport | 2 Na+ [extracellular] + 3-dehydro-Deoxycholate [extracellular] -> 2 Na+ [cytosol] + 3-dehydro-Deoxycholate [cytosol] | several | - | SLC10A1 or SLC10A2 | 25210150, 26579438
3-dehydro-lithocholic acid transport via sodium cotransport | 2 Na+ [extracellular] + 3-dehydro-Lithocholate [extracellular] -> 2 Na+ [cytosol] + 3-dehydro-Lithocholate [cytosol] | several | - | SLC10A1 or SLC10A2 | 25210150, 26579438
7-Dehydrochenodeoxycholic acid transport via sodium cotransport | 2 Na+ [extracellular] + 7-Dehydrochenodeoxycholic acid; 7oxo-3alpha-hydroxy-5beta-cholan-24-oic acid [extracellular] -> 2 Na+ [cytosol] + 7-Dehydrochenodeoxycholic acid; 7oxo-3alpha-hydroxy-5beta-cholan-24-oic acid [cytosol] | several | - | SLC10A1 or SLC10A2 | 25210150, 26579438
7-Dehydrocholic acid transport via sodium cotransport | 2 Na+ [extracellular] + 7-Dehydrocholic acid; 7-Oxodeoxycholic acid; 7oxo-3alpha,12alpha-Dihydroxy-5beta-cholan-24-oic acid [extracellular] -> 2 Na+ [cytosol] + 7-Dehydrocholic acid; 7-Oxodeoxycholic acid; 7oxo-3alpha,12alpha-Dihydroxy-5beta-cholan-24-oic acid [cytosol] | several | - | SLC10A1 or SLC10A2 | 25210150, 26579438
Coprostanol transport via sodium cotransport | 2 Na+ [extracellular] + Coprostanol [extracellular] -> 2 Na+ [cytosol] + Coprostanol [cytosol] | several | - | SLC10A1 or SLC10A2 | 25210150, 26579438
hyocholic acid transport via sodium cotransport | 2 Na+ [extracellular] + Hyocholic acid; gamma-Muricholate [extracellular] -> 2 Na+ [cytosol] + Hyocholic acid; gamma-Muricholate [cytosol] | several | - | SLC10A1 or SLC10A2 | 25210150, 26579438
Isochenodeoxycholic acid transport via sodium cotransport | 2 Na+ [extracellular] + Isochenodeoxycholic acid; 3beta,7alpha-Dihydroxy-5beta-cholanic acid [extracellular] -> 2 Na+ [cytosol] + Isochenodeoxycholic acid; 3beta,7alpha-Dihydroxy-5beta-cholanic acid [cytosol] | several | - | SLC10A1 or SLC10A2 | 25210150, 26579438
Isocholic acid transport via sodium cotransport | 2 Na+ [extracellular] + Isochenodeoxycholic acid; 3beta,7alpha,12alpha-Trihydroxy-5beta-cholanic acid [extracellular] -> 2 Na+ [cytosol] + Isochenodeoxycholic acid; 3beta,7alpha,12alpha-Trihydroxy-5beta-cholanic acid [cytosol] | several | - | SLC10A1 or SLC10A2 | 25210150, 26579438
taurohyocholic acid transport via sodium cotransport | 2 Na+ [extracellular] + Taurohyocholic acid; N-(3alpha,6alpha,7alpha-Trihydroxy-5beta-cholan-24-oyl)taurine [extracellular] -> 2 Na+ [cytosol] + Taurohyocholic acid; N-(3alpha,6alpha,7alpha-Trihydroxy-5beta-cholan-24-oyl)taurine [cytosol] | several | - | SLC10A1 or SLC10A2 | 25210150, 26579438
Ursocholic acid transport via sodium cotransport | 2 Na+ [extracellular] + Ursocholic acid; 3alpha,7beta,12alpha-Trihydroxy-5beta-cholan-24-oic acid; 3alpha,7beta,12alpha-Trihydroxy-5beta-cholanic acid; 7beta-Hydroxyisocholic acid; 7-Epicholic acid [extracellular] -> 2 Na+ [cytosol] + Ursocholic acid; 3alpha,7beta,12alpha-Trihydroxy-5beta-cholan-24-oic acid; 3alpha,7beta,12alpha-Trihydroxy-5beta-cholanic acid; 7beta-Hydroxyisocholic acid; 7-Epicholic acid [cytosol] | several | - | SLC10A1 or SLC10A2 | 25210150, 26579438
Ursodeoxycholic acid transport via sodium cotransport | 2 Na+ [extracellular] + ursodeoxycholate [extracellular] -> 2 Na+ [cytosol] + ursodeoxycholate [cytosol] | several | - | SLC10A1 or SLC10A2 | 25210150, 26579438
Htmi | H+ [inner mitochondria] -> H+ [mitochondria] | several | - | SLC25A14 or UCP1 or SLC25A27 or UCP3 or UCP2 | -
FALDPEc2s | fatty acid-LD-PE pool [cytosol] -> fatty acid-LD-PE pool [extracellular] | several | - | - | -
HMR_4898 | O2 [cytosol] <-> O2 [mitochondria] | several | - | - | -
10-Formyltetrahydrofolate Mitochondrial Transport via Diffusion | 10-formyl-THF [cytosol] <-> 10-formyl-THF [mitochondria] | several | - | - | 11375437
HMR_4922 | CO2 [cytosol] <-> CO2 [mitochondria] | several | - | - | 3888072, 911815
Transport of Hexanoate, Peroxisome | hexanoyl-CoA [peroxisome] <-> hexanoyl-CoA [cytosol] | several | - | - | -
HMR_0169 | hexanoyl-CoA [cytosol] <-> hexanoyl-CoA [mitochondria] | several | - | DBI | -
HMR_2412 | (4Z,7Z,10Z,13Z,16Z)-docosapentaenoyl-CoA [cytosol] <-> (4Z,7Z,10Z,13Z,16Z)-docosapentaenoyl-CoA [peroxisome] | several | - | - | -
HMR_7777 | NADP+ [peroxisome] -> NADP+ [cytosol] | several | - | - | -
HMR_7779 | NADPH [cytosol] -> NADPH [peroxisome] | several | - | - | -
HMR 1095 | H+ [cytosol] <-> H+ [nucleus] | several | - | - | -
HMR_0025 | activation-ppara [nucleus] -> activation-ppara [cytosol] | several | - | ME1 or TRIB3 or SULT2A1 or HMGCS1 or G0S2 or SLC27A1 or GLIPR1 or RGL1 or TNFRSF21 or TIAM2 or PLIN2 or NPAS2 or TXNRD1 | 12505311, 14999402, 19710929, 17604218, 16476485, 18288277, 16503871, 10529898, 11330046
HMR_0030 | activation-ppara [cytosol] -> activation-ppara [nucleus] | several | - | PDK4 or ABCB4 or FAS or SREBF1 or SCD or PLTP or SULT2A1 or CBX1 or CPT1A or APOA5 or EHHADH or ACADM or APOA1 or SLC27A1 or HMGCS2 or FADS2 or CD36 or MTTP or PLIN2 or FADS1 or ACSL1 or UGT2B4 or CPT2 or APOA2 or ACOX1 or FABP1 or ABCA1 or PLIN1 or PEX11A or SLC27A4 or GPD1 or ANGPTL4 or FASN or LPL or CIDEA or PNPLA2 or DGAT1 or PDIA2 or CYP4A11 or ACACA | 12505311, 14999402, 19710929, 17604218, 16476485, 18288277, 16503871, 10529898, 11330046
HMR 9581 | guanidine [cytosol] <-> guanidine [extracellular] | several | - | SLC22A3 or SLC22A1 | -
HMR 9582 | guanidine [extracellular] + H+ [extracellular] -> guanidine [cytosol] + H+ [cytosol] | several | - | SLC47A1 or SLC47A2 | -
HMR 9583 | metformin [cytosol] <-> metformin [extracellular] | several | - | SLC22A2 or SLC22A1 | -
HMR 9584 | H+ [extracellular] + metformin [extracellular] -> H+ [cytosol] + metformin [cytosol] | several | - | SLC47A1 or SLC47A2 | -
HMR 0191 | tridecylic acid [extracellular] -> tridecylic acid [cytosol] | several | - | SLC27A6 or FABP3 or SLC27A1 or CD36 or SLC27A3 or FABP2 or FABP1 or FABP7 or FABP5 or SLC27A4 or FABP6 or FABP4 or FABP12 or FABP9 | -
HMR 0208 | physeteric acid [extracellular] -> physeteric acid [cytosol] | several | - | SLC27A6 or FABP3 or SLC27A1 or CD36 or SLC27A3 or FABP2 or FABP1 or FABP7 or FABP5 or SLC27A4 or FABP6 or FABP4 or FABP12 or FABP9 | -
HMR_0212 | pentadecylic acid [extracellular] -> pentadecylic acid [cytosol] | several | - | SLC27A6 or FABP3 or SLC27A1 or CD36 or SLC27A3 or FABP2 or FABP1 or FABP7 or FABP5 or SLC27A4 or FABP6 or FABP4 or FABP12 or FABP9 | -
HMR_0216 | palmitate [extracellular] -> palmitate [cytosol] | several | - | SLC27A6 or FABP3 or SLC27A1 or CD36 or SLC27A3 or FABP2 or FABP1 or FABP7 or FABP5 or SLC27A4 or FABP6 or FABP4 or FABP12 or FABP9 | 12883891, 12856180, 11023036, 1554704, 18021224, 4553030, 793184, 8725559, 8781017, 12739169
HMR_0225 | palmitolate [extracellular] -> palmitolate [cytosol] | several | - | SLC27A6 or FABP3 or SLC27A1 or CD36 or SLC27A3 or FABP2 or FABP1 or FABP7 or FABP5 or SLC27A4 or FABP6 or FABP4 or FABP12 or FABP9 | 12856180, 12883891, 11023036, 1554704, 18021224, 4553030, 793184, 8725559, 8781017, 12739169
HMR_0248 | stearate [extracellular] -> stearate [cytosol] | several | - | SLC27A6 or FABP3 or SLC27A1 or CD36 or SLC27A3 or FABP2 or FABP1 or FABP7 or FABP5 or SLC27A4 or FABP6 or FABP4 or FABP12 or FABP9 | 12883891, 12856180, 11023036, 1554704, 18021224, 4553030, 793184, 8725559, 8781017, 12739169
HMR_0262 | oleate [extracellular] -> oleate [cytosol] | several | - | SLC27A6 or FABP3 or SLC27A1 or CD36 or SLC27A3 or FABP2 or FABP1 or FABP7 or FABP5 or SLC27A4 or FABP6 or FABP4 or FABP12 or FABP9 | 12883891, 12856180, 11023036, 1554704, 18021224, 4553030, 793184, 8725559, 8781017, 12739169
Transport of Octadecenoyl Coeznyme A into the Enterocytes | 2 oleate [cytosol] <-> 2 oleate [endoplasmic reticulum] | several | - | FABP1 | 9555061, 9054409, 9082452
HMR 0278 | nonadecylic acid [extracellular] -> nonadecylic acid [cytosol] | several | - | SLC27A6 or FABP3 or SLC27A1 or CD36 or SLC27A3 or FABP2 or FABP1 or FABP7 or FABP5 or SLC27A4 or FABP6 or FABP4 or FABP12 or FABP9 | -
HMR 0326 | tricosanoic acid [extracellular] -> tricosanoic acid [cytosol] | several | - | SLC27A6 or FABP3 or SLC27A1 or CD36 or SLC27A3 or FABP2 or FABP1 or FABP7 or FABP5 or SLC27A4 or FABP6 or FABP4 or FABP12 or FABP9 | -
HMR 0329 | ATP [cytosol] + H2O [cytosol] + tricosanoic acid [cytosol] -> ADP [cytosol] + Pi [cytosol] + tricosanoic acid [extracellular] | several | - | ABCA1 | -
HMR_0336 | nervonic acid [extracellular] -> nervonic acid [cytosol] | several | - | SLC27A6 or FABP3 or SLC27A1 or CD36 or SLC27A3 or FABP2 or FABP1 or FABP7 or FABP5 or SLC27A4 or FABP6 or FABP4 or FABP12 or FABP9 | -
HMR_0339 | ATP [cytosol] + H2O [cytosol] + nervonic acid [cytosol] -> ADP [cytosol] + nervonic acid [extracellular] + Pi [cytosol] | several | - | ABCA1 | -
HMR_8947 | Na+ [extracellular] + nervonic acid [extracellular] -> Na+ [cytosol] + nervonic acid [cytosol] | several | 6.2.1.- | SLC27A6 or SLC27A1 or SLC27A3 or SLC27A4 | -
Transport of 15-Tetracosenoate, Diffusion | ATP [cytosol] + H2O [cytosol] + nervonic acid [extracellular] -> ADP [cytosol] + H+ [cytosol] + nervonic acid [cytosol] + Pi [cytosol] | several | - | SLC27A5 or SLC27A6 or SLC27A1 or SLC27A2 or SLC27A3 or SLC27A4 | 16868315, 17901542, 17495600
HMR 0344 | ximenic acid [extracellular] -> ximenic acid [cytosol] | several | - | SLC27A6 or FABP3 or SLC27A1 or CD36 or SLC27A3 or FABP2 or FABP1 or FABP7 or FABP5 or SLC27A4 or FABP6 or FABP4 or FABP12 or FABP9 | -
HMR 0347 | ATP [cytosol] + H2O [cytosol] + ximenic acid [cytosol] -> ADP [cytosol] + Pi [cytosol] + ximenic acid [extracellular] | several | - | ABCA1 | -
HMR_0352 | stearidonic acid [extracellular] -> stearidonic acid [cytosol] | several | - | SLC27A6 or FABP3 or SLC27A1 or CD36 or SLC27A3 or FABP2 or FABP1 or FABP7 or FABP5 or SLC27A4 or FABP6 or FABP4 or FABP12 or FABP9 | -
HMR_0355 | ATP [cytosol] + H2O [cytosol] + stearidonic acid [cytosol] -> ADP [cytosol] + Pi [cytosol] + stearidonic acid [extracellular] | several | - | ABCA1 | -
HMR_0356 | omega-3-arachidonic acid [extracellular] -> omega-3-arachidonic acid [cytosol] | several | - | SLC27A6 or FABP3 or SLC27A1 or CD36 or SLC27A3 or FABP2 or FABP1 or FABP7 or FABP5 or SLC27A4 or FABP6 or FABP4 or FABP12 or FABP9 | -
HMR 0359 | ATP [cytosol] + H2O [cytosol] + omega-3-arachidonic acid [cytosol] -> ADP [cytosol] + omega-3-arachidonic acid [extracellular] + Pi [cytosol] | several | - | ABCA1 | -
HMR_0444 | glycerol [cytosol] <-> glycerol [extracellular] | several | - | AQP7 or AQP3 or AQP7B | 9124577
Water And Glycerol Transport by Aqp | glycerol [extracellular] + H2O [extracellular] <-> glycerol [cytosol] + H2O [cytosol] | several | - | AQP9 or AQP10 or AQP7 or AQP3 | -
HMR_0446 | glycerol [cytosol] <-> glycerol [mitochondria] | several | - | - | 9124577
HMR_1086 | leukotriene E4 [cytosol] <-> leukotriene E4 [extracellular] | several | - | SLC22A10 | 12883891, 12856180, 11023036, 1554704, 18021224, 4553030, 793184, 8725559, 8781017, 12739169
HMR_4321 | fructose [cytosol] <-> fructose [extracellular] | several | - | SLC2A9 or SLC2A11 or SLC2A8 or SLC2A5 or SLC2A2 or SLC2A7 | 12750891
HMR_8872 | fructose [extracellular] + Na+ [extracellular] -> fructose [cytosol] + Na+ [cytosol] | several | - | SLC5A9 | -
HMR_4844 | adenosine [cytosol] + inosine [extracellular] <-> adenosine [extracellular] + inosine [cytosol] | several | 2.3.1.85 | FASN | 1550832, 8438778
HMR_4845 | adenosine [extracellular] + Na+ [extracellular] -> adenosine [cytosol] + Na+ [cytosol] | several | - | SLC28A2 or SLC28A1 or SLC28A3 | 12856181, 10772724
HMR_5032 | adenosine [cytosol] <-> adenosine [extracellular] | several | - | SLC29A1 or SLC29A4 or SLC29A2 | 12838422, 12006583, 14747464, 16595656, 17187757, 17279066, 7479738
HMR_6355 | adenosine [extracellular] + 2 Na+ [extracellular] -> adenosine [cytosol] + 2 Na+ [cytosol] | several | - | SLC28A3 | 12856181
HMR_5031 | adenosine [cytosol] <-> adenosine [mitochondria] | several | - | SLC29A1 | 12838422, 12006583, 14747464, 16595656, 17187757, 17279066, 7479738
HMR_7714 | adenosine [cytosol] <-> adenosine [lysosome] | several | - | SLC29A3 | -
Adenosine Transport Cnt3 | adenosine [extracellular] + H+ [extracellular] <-> adenosine [cytosol] + H+ [cytosol] | several | - | SLC29A4 or SLC28A3 | -
HMR_5042 | inosine [cytosol] <-> inosine [extracellular] | several | - | SLC29A1 or SLC29A2 | 12838422, 12006583, 14747464, 16595656, 17187757, 17279066, 7479738
HMR_6353 | inosine [extracellular] + Na+ [extracellular] -> inosine [cytosol] + Na+ [cytosol] | several | - | SLC28A2 or SLC28A3 | 12856181, 10772724
Inosine Transport in via Proton Symport, Reversible | H+ [extracellular] + inosine [extracellular] <-> H+ [cytosol] + inosine [cytosol] | several | - | SLC28A3 | -
HMR_6357 | inosine [extracellular] + 2 Na+ [extracellular] -> inosine [cytosol] + 2 Na+ [cytosol] | several | - | SLC28A3 | 12856181
HMR_4858 | galactose [cytosol] <-> galactose [extracellular] | several | - | SLC2A3 or SLC2A1 or SLC2A8 or SLC2A2 or SLC2A10 | 11780753, 11882499, 12750891, 16669350, 1701966, 3399500
HMR_8876 | galactose [extracellular] + Na+ [extracellular] -> galactose [cytosol] + Na+ [cytosol] | several | - | SLC5A9 | -
D-Galactose Transport via Proton Symport | galactose [extracellular] + 2 H+ [extracellular] <-> galactose [cytosol] + 2 H+ [cytosol] | several | 2.4.1.92 | SLC5A1 | 11024018, 11034615, 12748858, 2490366, 8063771
HMR_8877 | galactose [extracellular] + 2 Na+ [extracellular] -> galactose [cytosol] + 2 Na+ [cytosol] | several | - | SLC5A1 | -
Transport of D-Galactose from Extracellular Space to Cytosol of Mucosal Cells in Small Intestine | ATP [cytosol] + galactose [extracellular] + H2O [cytosol] + 2 Na+ [extracellular] -> ADP [cytosol] + galactose [cytosol] + H+ [cytosol] + 2 Na+ [cytosol] + Pi [cytosol] | several | - | SLC5A1 | 20522896, 14642859
HMR_4861 | inositol [cytosol] <-> inositol [extracellular] | several | - | SLC2A13 | 10785372, 1313850, 1992775, 3085711, 7822436, 8240303
HMR_8911 | inositol [extracellular] + Na+ [extracellular] -> inositol [cytosol] + Na+ [cytosol] | several | - | SLC5A3 | -
HMR_4860 | inositol [cytosol] -> inositol [endoplasmic reticulum] | several | - | - | 10785372, 1313850, 1992775, 3085711, 7822436, 8240303
HMR_8912 | inositol [extracellular] + 2 Na+ [extracellular] -> inositol [cytosol] + 2 Na+ [cytosol] | several | - | SLC5A11 or SLC5A3 | -
HMR_9611 | H+ [extracellular] + inositol [extracellular] -> H+ [cytosol] + inositol [cytosol] | several | - | SLC2A13 | -
HMR_4973 | mannose [cytosol] <-> mannose [extracellular] | several | - | SLC2A3 or SLC2A1 or SLC2A2 | 12750891
HMR_4975 | mannose [extracellular] + Na+ [extracellular] -> mannose [cytosol] + Na+ [cytosol] | several | - | SLC5A9 | -
HMR_4983 | Na+ [extracellular] + thymidine [extracellular] -> Na+ [cytosol] + thymidine [cytosol] | several | - | SLC28A1 | 12856181, 10772724
HMR_5034 | thymidine [cytosol] <-> thymidine [extracellular] | several | - | SLC29A1 or SLC29A2 | 12838422, 12006583, 14747464, 16595656, 17187757, 17279066, 7479738
HMR_6356 | 2 Na+ [extracellular] + thymidine [extracellular] -> 2 Na+ [cytosol] + thymidine [cytosol] | several | - | SLC28A3 | 12856181
HMR_5033 | thymidine [cytosol] <-> thymidine [mitochondria] | several | - | SLC29A1 | 12838422, 12006583, 14747464, 16595656, 17187757, 17279066, 7479738
HMR_7726 | thymidine [cytosol] <-> thymidine [lysosome] | several | - | SLC29A3 | -
Thymidine Transport in via Proton Symport Reversible | H+ [extracellular] + thymidine [extracellular] <-> H+ [cytosol] + thymidine [cytosol] | several | - | SLC28A3 | -
HMR_4992 | creatine [cytosol] <-> creatine [extracellular] | several | - | SLC6A8 | 11165387, 12110547, 12145274, 15918910, 3896131, 9386672
HMR_8429 | creatine [extracellular] + 2 Na+ [extracellular] -> creatine [cytosol] + 2 Na+ [cytosol] | several | - | SLC6A8 | -
HMR_4999 | histamine [cytosol] <-> histamine [extracellular] | several | - | SLC22A2 or SLC22A3 or SLC22A1 | 12883891
S-Adenosyl-L-Methionine:Histamine N-Tele-Methyltransferase, Extracellular | histamine + SAM -> H+ + SAH + N-methylhistamine | extracellular | - | HNMT | 12358773
HMR_5003 | cytidine [cytosol] <-> cytidine [extracellular] | several | - | SLC29A1 or SLC29A2 | 12838422, 12006583, 14747464, 16595656, 17187757, 17279066, 7479738
HMR_5038 | cytidine [extracellular] + Na+ [extracellular] -> cytidine [cytosol] + Na+ [cytosol] | several | - | SLC28A1 | 12856181, 10772724
HMR_8447 | cytidine [cytosol] <-> cytidine [nucleus] | several | - | - | -
HMR_7722 | cytidine [cytosol] <-> cytidine [lysosome] | several | - | SLC29A3 | -
Cytidine Transport in via Proton Symport, Reversible | cytidine [extracellular] + H+ [extracellular] <-> cytidine [cytosol] + H+ [cytosol] | several | - | SLC28A3 | -
HMR_6361 | cytidine [extracellular] + 2 Na+ [extracellular] -> cytidine [cytosol] + 2 Na+ [cytosol] | several | - | SLC28A3 | 12856181
HMR_5008 | deoxyuridine [cytosol] <-> deoxyuridine [extracellular] | several | - | SLC29A1 or SLC29A2 | 12838422, 12006583, 14747464, 16595656, 17187757, 17279066, 7479738
HMR_6352 | deoxyuridine [extracellular] + Na+ [extracellular] -> deoxyuridine [cytosol] + Na+ [cytosol] | several | - | SLC28A2 or SLC28A1 or SLC28A3 | 12856181, 10772724
HMR 6362 | deoxyuridine [extracellular] + 2 Na+ [extracellular] -> deoxyuridine [cytosol] + 2 Na+ [cytosol] | several | - | SLC28A3 | 12856181
HMR_5029 | glucose [cytosol] <-> glucose [extracellular] | several | - | SLC2A3 or SLC2A9 or SLC2A1 or SLC2A11 or SLC2A8 or SLC5A2 or SLC2A5 or SLC2A12 or SLC2A6 or SLC2A2 or SLC2A14 or SLC2A4 or SLC2A7 or SLC2A10 | 11780753, 11780754, 11882499, 16314530, 16669350, 9770484
HMR_5450 | glucose [extracellular] + Na+ [extracellular] -> glucose [cytosol] + Na+ [cytosol] | several | - | SLC5A9 or SLC5A2 or SLC5A12 or SLC5A10 or SLC5A11 | 12748858
HMR_7675 | glucose [cytosol] <-> glucose [Golgi apparatus] | several | - | SLC2A1 | -
HMR_5027 | glucose [cytosol] <-> glucose [endoplasmic reticulum] | several | - | SLC2A1 | 11780753, 11780754, 11882499, 16314530, 16669350, 9770484
Transport of D-Glucose  via Proton Symport | glucose [extracellular] + 2 H+ [extracellular] <-> glucose [cytosol] + 2 H+ [cytosol] | several | 3.2.1.50 | SLC5A1 | 11024018, 11034615, 12748858, 2490366, 8063771
HMR_8884 | glucose [extracellular] + 2 Na+ [extracellular] -> glucose [cytosol] + 2 Na+ [cytosol] | several | - | SLC5A1 | -
HMR_5035 | uridine [cytosol] <-> uridine [extracellular] | several | - | SLC29A1 or SLC29A2 | 12838422, 12006583, 14747464, 16595656, 17187757, 17279066, 7479738
HMR_6351 | Na+ [extracellular] + uridine [extracellular] -> Na+ [cytosol] + uridine [cytosol] | several | - | SLC28A2 or SLC28A1 | 12856181, 10772724
HMR_7719 | uridine [cytosol] <-> uridine [mitochondria] | several | - | SLC29A1 | -
HMR_7718 | uridine [cytosol] <-> uridine [lysosome] | several | - | SLC29A3 | -
Uridine Transport in via Proton Symport Reversible | H+ [extracellular] + uridine [extracellular] <-> H+ [cytosol] + uridine [cytosol] | several | - | SLC28A3 | -
HMR_6358 | 2 Na+ [extracellular] + uridine [extracellular] -> 2 Na+ [cytosol] + uridine [cytosol] | several | - | SLC28A3 | 12856181
HMR_5039 | deoxyadenosine [extracellular] + Na+ [extracellular] -> deoxyadenosine [cytosol] + Na+ [cytosol] | several | - | SLC28A1 | 12856181, 10772724
HMR_6367 | deoxyadenosine [cytosol] <-> deoxyadenosine [extracellular] | several | - | SLC29A1 or SLC29A2 | 12838422, 12006583, 14747464, 16595656, 17187757, 17279066, 7479738
HMR 6363 | deoxyadenosine [extracellular] + 2 Na+ [extracellular] -> deoxyadenosine [cytosol] + 2 Na+ [cytosol] | several | - | SLC28A3 | 12856181
HMR_5040 | deoxycytidine [extracellular] + Na+ [extracellular] -> deoxycytidine [cytosol] + Na+ [cytosol] | several | - | SLC28A1 | 12856181, 10772724
HMR_6368 | deoxycytidine [cytosol] <-> deoxycytidine [extracellular] | several | - | SLC29A1 or SLC29A2 | 12838422, 12006583, 14747464, 16595656, 17187757, 17279066, 7479738
HMR 6364 | deoxycytidine [extracellular] + 2 Na+ [extracellular] -> deoxycytidine [cytosol] + 2 Na+ [cytosol] | several | - | SLC28A3 | 12856181
HMR_8475 | deoxycytidine [cytosol] <-> deoxycytidine [mitochondria] | several | - | SLC29A1 or SLC29A2 | 12838422, 12006583, 14747464, 16595656, 17187757, 17279066, 7479738
HMR 8476 | deoxycytidine [cytosol] <-> deoxycytidine [nucleus] | several | - | SLC29A1 or SLC29A2 | 12838422, 12006583, 14747464, 16595656, 17187757, 17279066, 7479738
HMR_5041 | deoxyguanosine [extracellular] + Na+ [extracellular] -> deoxyguanosine [cytosol] + Na+ [cytosol] | several | - | SLC28A2 | 12856181, 10772724
HMR_6366 | deoxyguanosine [cytosol] <-> deoxyguanosine [extracellular] | several | - | SLC29A1 or SLC29A2 | 12838422, 12006583, 14747464, 16595656, 17187757, 17279066, 7479738
HMR 6359 | deoxyguanosine [extracellular] + 2 Na+ [extracellular] -> deoxyguanosine [cytosol] + 2 Na+ [cytosol] | several | - | SLC28A3 | 12856181
HMR_4997 | deoxyguanosine [cytosol] -> deoxyguanosine [mitochondria] | several | - | SLC29A1 or SLC29A2 | 12006583, 16595656, 17187757, 3566277
HMR_5444 | ATP [cytosol] + H2O [cytosol] + S-glutathionyl-2-4-dinitrobenzene [cytosol] -> ADP [cytosol] + Pi [cytosol] + S-glutathionyl-2-4-dinitrobenzene [extracellular] | several | - | ABCC5 | -
HMR_5445 | ATP [cytosol] + H2O [cytosol] + S-glutathionyl-ethacrynic acid [cytosol] -> ADP [cytosol] + Pi [cytosol] + S-glutathionyl-ethacrynic acid [extracellular] | several | - | ABCC5 | -
HMR_5987 | Fe2+ [extracellular] + H+ [extracellular] -> Fe2+ [cytosol] + H+ [cytosol] | several | - | SLC11A1 or SLC11A2 or SLC40A1 | 14530970
HMR_9197 | Fe2+ [cytosol] -> Fe2+ [extracellular] | several | - | SLC40A1 | -
HMR_5420 | Fe2+ [cytosol] -> Fe2+ [mitochondria] | several | - | SLC25A37 or SLC25A28 | -
HMR_5989 | H+ [extracellular] + zinc [extracellular] -> H+ [cytosol] + zinc [cytosol] | several | - | SLC7A6 or SLC39A14 or SLC11A2 or SLC39A8 or SLC39A5 or SLC39A6 or SLC39A3 or SLC39A1 or SLC39A4 or SLC39A2 or SLC39A10 | 14530970
HMR_6370 | zinc [cytosol] -> zinc [extracellular] | several | - | SLC30A1 | 12748859
HMR_6241 | noradrenaline [cytosol] <-> noradrenaline [extracellular] | several | - | SLC22A2 or SLC22A3 or SLC29A4 or SLC22A1 | 12883891
HMR_6242 | 2 Na+ [extracellular] + noradrenaline [extracellular] -> 2 Na+ [cytosol] + noradrenaline [cytosol] | several | - | SLC6A2 or SLC6A3 | -
HMR 9615 | Na+ [extracellular] + noradrenaline [extracellular] -> Na+ [cytosol] + noradrenaline [cytosol] | several | - | SLC6A2 or SLC6A3 | -
HMR_6243 | serotonin [cytosol] <-> serotonin [extracellular] | several | - | SLC22A2 or SLC22A3 or SLC29A4 or SLC22A1 | 12883891
HMR_6244 | 2 K+ [cytosol] + 2 Na+ [extracellular] + serotonin [extracellular] -> 2 K+ [extracellular] + 2 Na+ [cytosol] + serotonin [cytosol] | several | - | SLC6A4 | -
Serotonin Transport by Ent4 | H+ [extracellular] + serotonin [extracellular] <-> H+ [cytosol] + serotonin [cytosol] | several | - | SLC29A4 | -
HMR_6253 | thromboxane B2 [cytosol] <-> thromboxane B2 [extracellular] | several | - | SLC22A10 | 12883891, 12856180, 11023036, 1554704, 18021224, 4553030, 793184, 8725559, 8781017, 12739169
HMR_6254 | leukotriene A4 [cytosol] <-> leukotriene A4 [extracellular] | several | - | SLC22A10 | 12883891, 12856180, 11023036, 1554704, 18021224, 4553030, 793184, 8725559, 8781017, 12739169
HMR_6255 | leukotriene B4 [cytosol] <-> leukotriene B4 [extracellular] | several | - | SLC22A10 | 12883891, 12856180, 11023036, 1554704, 18021224, 4553030, 793184, 8725559, 8781017, 12739169
HMR_6256 | leukotriene F4 [cytosol] <-> leukotriene F4 [extracellular] | several | - | SLC22A10 | 12883891, 12856180, 11023036, 1554704, 18021224, 4553030, 793184, 8725559, 8781017, 12739169
HMR_6257 | reverse triiodthyronine [cytosol] <-> reverse triiodthyronine [extracellular] | several | - | SLCO4A1 or SLCO1B1 or SLCO1C1 | 12883891, 12856180, 11023036, 1554704, 18021224, 4553030, 793184, 8725559, 8781017, 12739169
HMR_6259 | prostaglandin A1 [cytosol] <-> prostaglandin A1 [extracellular] | several | - | SLC22A10 | 12883891, 12856180, 11023036, 1554704, 18021224, 4553030, 793184, 8725559, 8781017, 12739169
HMR_6261 | prostaglandin B1 [cytosol] <-> prostaglandin B1 [extracellular] | several | - | SLC22A10 | 12883891, 12856180, 11023036, 1554704, 18021224, 4553030, 793184, 8725559, 8781017, 12739169
HMR_6262 | prostaglandin B2 [cytosol] <-> prostaglandin B2 [extracellular] | several | - | SLC22A10 | 12883891, 12856180, 11023036, 1554704, 18021224, 4553030, 793184, 8725559, 8781017, 12739169
HMR_6263 | prostaglandin C1 [cytosol] <-> prostaglandin C1 [extracellular] | several | - | SLC22A10 | 12883891, 12856180, 11023036, 1554704, 18021224, 4553030, 793184, 8725559, 8781017, 12739169
HMR_6264 | prostaglandin C2 [cytosol] <-> prostaglandin C2 [extracellular] | several | - | SLC22A10 | 12883891, 12856180, 11023036, 1554704, 18021224, 4553030, 793184, 8725559, 8781017, 12739169
HMR_6265 | prostaglandin D1 [cytosol] <-> prostaglandin D1 [extracellular] | several | - | SLC22A10 | 12883891, 12856180, 11023036, 1554704, 18021224, 4553030, 793184, 8725559, 8781017, 12739169
HMR_6354 | deoxyinosine [extracellular] + Na+ [extracellular] -> deoxyinosine [cytosol] + Na+ [cytosol] | several | - | SLC28A2 or SLC28A3 | 12856181, 10772724
HMR_6369 | deoxyinosine [cytosol] -> deoxyinosine [extracellular] | several | - | SLC29A1 or SLC29A2 | 12838422, 12006583, 14747464, 16595656, 17187757, 17279066, 7479738
HMR 6365 | deoxyinosine [extracellular] + 2 Na+ [extracellular] -> deoxyinosine [cytosol] + 2 Na+ [cytosol] | several | - | SLC28A3 | 12856181
HMR_6392 | ATP [cytosol] + H2O [cytosol] + sulfotaurolithocholate [cytosol] -> ADP [cytosol] + Pi [cytosol] + sulfotaurolithocholate [extracellular] | several | - | ABCC1 | 17404808
HMR 9621 | Na+ [extracellular] + sulfotaurolithocholate [extracellular] -> Na+ [cytosol] + sulfotaurolithocholate [cytosol] | several | - | SLC10A6 | -
HMR_7629 | ATP [cytosol] + 2 Ca2+ [cytosol] + H2O [cytosol] -> ADP [cytosol] + 2 Ca2+ [extracellular] + Pi [cytosol] | several | 3.6.3.8 | ATP2C1 or ATP2B4 or ATP2C2 or ATP2B3 or ATP2B1 or ATP2A3 or ATP2B2 or ATP2A2 or ATP2A1 | -
Na+/Ca2+-NH4+ Antiport | Ca2+ [extracellular] + 4 Na+ [cytosol] + NH4+ [extracellular] <-> Ca2+ [cytosol] + 4 Na+ [extracellular] + NH4+ [cytosol] | several | - | SLC24A1 or SLC24A2 | 10484410, 10662833, 11294880, 12379639, 14770312, 9478004
HMR_7630 | Ca2+ [cytosol] + 3 Na+ [extracellular] -> Ca2+ [extracellular] + 3 Na+ [cytosol] | several | - | SLC8A3 or SLC8A2 or SLC8A1 | -
HMR_7631 | Ca2+ [cytosol] + K+ [cytosol] + 4 Na+ [extracellular] -> Ca2+ [extracellular] + K+ [extracellular] + 4 Na+ [cytosol] | several | - | SLC24A1 or SLC24A4 or SLC24A2 or SLC24A3 or SLC24A5 | -
HMR_7632 | Ca2+ [cytosol] + 4 Na+ [extracellular] + NH3 [cytosol] -> Ca2+ [extracellular] + 4 Na+ [cytosol] + NH3 [extracellular] | several | - | SLC24A1 or SLC24A2 | -
HMR_7633 | 2 ATP [cytosol] + 2 H2O [cytosol] + 3 histamine [cytosol] -> 2 ADP [cytosol] + 3 histamine [extracellular] + 2 Pi [cytosol] | several | - | SLC18A1 or SLC18A2 | -
HMR_8364 | acetone [extracellular] + H+ [extracellular] -> acetone [cytosol] + H+ [cytosol] | several | - | SLC16A7 or SLC16A3 or SLC16A1 | -
HMR_8365 | acetone [cytosol] + H+ [inner mitochondria] -> acetone [mitochondria] + H+ [mitochondria] | several | - | SLC16A1 | -
Free Diffusion | acetone [mitochondria] -> acetone [extracellular] | several | - | - | 4358819
HMR_8939 | Na+ [extracellular] + palmitate [extracellular] -> Na+ [cytosol] + palmitate [cytosol] | several | 6.2.1.- | SLC27A6 or SLC27A1 or SLC27A3 or SLC27A4 | -
HMR_8940 | Na+ [extracellular] + oleate [extracellular] -> Na+ [cytosol] + oleate [cytosol] | several | 6.2.1.- | SLC27A6 or SLC27A1 or SLC27A3 or SLC27A4 | -
HMR_8941 | Na+ [extracellular] + stearate [extracellular] -> Na+ [cytosol] + stearate [cytosol] | several | 6.2.1.- | SLC27A6 or SLC27A1 or SLC27A3 or SLC27A4 | -
HMR_9195 | creatinine [cytosol] <-> creatinine [extracellular] | several | - | SLC22A2 | -
HMR 9619 | creatinine [extracellular] + H+ [extracellular] -> creatinine [cytosol] + H+ [cytosol] | several | - | SLC47A1 or SLC47A2 | -
HMR_6332 | ATP [mitochondria] + dADP [cytosol] -> ATP [cytosol] + dADP [mitochondria] | several | - | SLC25A19 | 14598172
HMR_7804 | dADP [mitochondria] + dCDP [cytosol] <-> dADP [cytosol] + dCDP [mitochondria] | several | - | SLC25A19 | -
HMR_6335 | ADP [mitochondria] + dADP [cytosol] -> ADP [cytosol] + dADP [mitochondria] | several | - | SLC25A19 | 14598172
HMR_7806 | dADP [mitochondria] + dGDP [cytosol] <-> dADP [cytosol] + dGDP [mitochondria] | several | - | SLC25A19 | -
HMR_7812 | dADP [cytosol] + dUDP [mitochondria] <-> dADP [mitochondria] + dUDP [cytosol] | several | - | SLC25A19 | -
HMR_7820 | dADP [cytosol] + dTDP [mitochondria] <-> dADP [mitochondria] + dTDP [cytosol] | several | - | SLC25A19 | -
HMR_7831 | dADP [mitochondria] + dUTP [cytosol] -> dADP [cytosol] + dUTP [mitochondria] | several | - | SLC25A19 | -
HMR_7838 | dADP [mitochondria] + dTTP [cytosol] -> dADP [cytosol] + dTTP [mitochondria] | several | - | SLC25A19 | -
HMR_7844 | dADP [mitochondria] + dCTP [cytosol] -> dADP [cytosol] + dCTP [mitochondria] | several | - | SLC25A19 | -
HMR_7847 | dADP [mitochondria] + dGTP [cytosol] -> dADP [cytosol] + dGTP [mitochondria] | several | - | SLC25A19 | -
HMR_7854 | dADP [mitochondria] + dATP [cytosol] -> dADP [cytosol] + dATP [mitochondria] | several | - | SLC25A19 | -
HMR_7808 | dTDP [cytosol] + dUDP [mitochondria] <-> dTDP [mitochondria] + dUDP [cytosol] | several | - | SLC25A19 | -
HMR_7818 | dGDP [cytosol] + dTDP [mitochondria] <-> dGDP [mitochondria] + dTDP [cytosol] | several | - | SLC25A19 | -
HMR_7810 | dGDP [cytosol] + dUDP [mitochondria] <-> dGDP [mitochondria] + dUDP [cytosol] | several | - | SLC25A19 | -
HMR_7824 | dCDP [mitochondria] + dGDP [cytosol] <-> dCDP [cytosol] + dGDP [mitochondria] | several | - | SLC25A19 | -
HMR_7814 | dCDP [cytosol] + dUDP [mitochondria] <-> dCDP [mitochondria] + dUDP [cytosol] | several | - | SLC25A19 | -
HMR_7822 | dCDP [cytosol] + dTDP [mitochondria] <-> dCDP [mitochondria] + dTDP [cytosol] | several | - | SLC25A19 | -
HMR_7830 | dATP [cytosol] + dCDP [mitochondria] -> dATP [mitochondria] + dCDP [cytosol] | several | - | SLC25A19 | -
HMR_7825 | ADP [mitochondria] + dCDP [cytosol] -> ADP [cytosol] + dCDP [mitochondria] | several | - | SLC25A19 | -
HMR_7840 | dCDP [mitochondria] + dTTP [cytosol] -> dCDP [cytosol] + dTTP [mitochondria] | several | - | SLC25A19 | -
HMR_7826 | ATP [mitochondria] + dCDP [cytosol] -> ATP [cytosol] + dCDP [mitochondria] | several | - | SLC25A19 | -
HMR_7841 | dCDP [mitochondria] + dCTP [cytosol] -> dCDP [cytosol] + dCTP [mitochondria] | several | - | SLC25A19 | -
HMR_7852 | dCDP [mitochondria] + dGTP [cytosol] -> dCDP [cytosol] + dGTP [mitochondria] | several | - | SLC25A19 | -
HMR_7815 | ATP [mitochondria] + dTDP [cytosol] -> ATP [cytosol] + dTDP [mitochondria] | several | - | SLC25A19 | -
HMR_7827 | dTDP [mitochondria] + dUTP [cytosol] -> dTDP [cytosol] + dUTP [mitochondria] | several | - | SLC25A19 | -
HMR_7816 | ADP [mitochondria] + dTDP [cytosol] -> ADP [cytosol] + dTDP [mitochondria] | several | - | SLC25A19 | -

Subsystem: Transport reactions